Fructose and mannose metabolism in Lacticaseibacillus rhamnosus
Subsystem of Lactobacillus rhamnosus strain ASCC 290 (Tjmoutinho/Lactobacillus), a genome-scale metabolic model of Lacticaseibacillus rhamnosus. It holds 9 reactions and 17 genes.
The model file names no subsystems; reactions are grouped by the subsystem or pathway that their identifiers have in BiGG, VMH, KEGG or MetaCyc, so a group may be only a fragment of its pathway.

1. rxn02313 (rxn02313_c), EC 1.1.1.-
   NADPH + H+ + L-Sorbose 1P <=> NADP + Sorbitol 6-phosphate  (cytosol)
   Genes: 47715_._129_._peg_._218

2. ATP:6-deoxy-L-galactose 1-phosphotransferase (rxn02262_c), EC 2.7.1.52
   ATP + L-Fucose <=> ADP + H+ + L-Fucose 1-phosphate  (cytosol)
   Genes: 47715_._129_._peg_._1120

3. ATP:D-fructose 1-phosphotransferase (rxn00627_c), EC 2.7.1.3
   ATP + D-Fructose <=> ADP + H+ + D-fructose-1-phosphate  (cytosol)
   Genes: 47715_._129_._peg_._1719

4. ATP:D-fructose-1-phosphate 6-phosphotransferase (rxn01492_c), EC 2.7.1.56
   ATP + D-fructose-1-phosphate <=> ADP + H+ + D-fructose-1,6-bisphosphate  (cytosol)
   Genes: ((47715_._129_._peg_._2400 or 47715_._129_._peg_._456) and 47715_._129_._peg_._1120) or 47715_._129_._peg_._443

5. D-Fructose 1-phosphate D-glyceraldehyde-3-phosphate-lyase (rxn01870_c), EC 4.1.2.13
   D-fructose-1-phosphate <=> Glycerone-phosphate + D-Glyceraldehyde  (cytosol)
   Genes: 47715_._129_._peg_._225 or 47715_._129_._peg_._263 or 47715_._129_._peg_._2868 or 47715_._129_._peg_._338

6. L-Rhamnulose-1-phosphate lactaldehyde-lyase (rxn01621_c), EC 4.1.2.19
   L-Rhamnulose 1-phosphate <=> Glycerone-phosphate + L-Lactaldehyde  (cytosol)
   Genes: (47715_._129_._peg_._1735 or 47715_._129_._peg_._2419) or 47715_._129_._peg_._9

7. L-Rhamnose ketol-isomerase (rxn01761_c), EC 5.3.1.14
   L-Rhamnose <=> L-Rhamnulose  (cytosol)
   Genes: 47715_._129_._peg_._2420 or 47715_._129_._peg_._2420

8. ATP:L-rhamnulose 1-phosphotransferase (rxn02161_c), EC 2.7.1.5
   ATP + L-Rhamnulose <=> ADP + H+ + L-Rhamnulose 1-phosphate  (cytosol)
   Genes: 47715_._129_._peg_._2422 or 47715_._129_._peg_._211

9. D-Mannose 6-phosphate 1,6-phosphomutase (rxn01329_c), EC 5.4.2.8
   D-mannose-6-phosphate <=> D-Mannose1-phosphate  (cytosol)
   Genes: 47715_._129_._peg_._701